One subsystem of Rhodosporidium toruloides-GEM_v1.3.0 (SysBioChalmers/MESBcourse), a genome-scale metabolic model of Rhodotorula toruloides NP11: 29 reactions and 15 genes.
The model file names no subsystems; reactions are grouped by the subsystem or pathway that their identifiers have in BiGG, VMH, KEGG or MetaCyc, so a group may be only a fragment of its pathway.

reaction | equation | compartment | EC | gene rule | PMID
acetylglutamate kinase | 0.147464 prot_M7WV85 [cytoplasm] + ATP [mitochondrion] + N-acetyl-L-glutamate [mitochondrion] -> ADP [mitochondrion] + N-acetyl-L-gamma-glutamyl phosphate [mitochondrion] | several | 1.2.1.38, 2.7.2.8 | RHTO_01392 | -
N-acetyl-g-glutamyl-phosphate reductase | 0.147464 prot_M7WV85 [cytoplasm] + H+ [mitochondrion] + N-acetyl-L-gamma-glutamyl phosphate [mitochondrion] + NADPH [mitochondrion] -> 2-acetamido-5-oxopentanoate [mitochondrion] + NADP(+) [mitochondrion] + phosphate [mitochondrion] | several | 1.2.1.38, 2.7.2.8 | RHTO_01392 | -
acteylornithine transaminase | 9.61434 prot_M7XJ70 [cytoplasm] + 2-acetamido-5-oxopentanoate [mitochondrion] + L-glutamate [mitochondrion] -> 2-oxoglutarate [mitochondrion] + N(2)-acetyl-L-ornithine [mitochondrion] | several | 2.6.1.11 | RHTO_07003 | -
L-alanine transaminase | 0.0950196 prot_M7WP35 [cytoplasm] + 2-oxoglutarate [mitochondrion] + L-alanine [mitochondrion] -> L-glutamate [mitochondrion] + pyruvate [mitochondrion] | several | 2.6.1.2 | RHTO_04103 | -
aspartate transaminase | 0.0194971 prot_M7XQ01 [cytoplasm] + L-glutamate [mitochondrion] + oxaloacetate [mitochondrion] -> 2-oxoglutarate [mitochondrion] + L-aspartate [mitochondrion] | several | 2.6.1.1 | RHTO_01027 | -
L-erythro-4-hydroxyglutamate:2-oxoglutarate aminotransferase | 0.0405685 prot_M7XQ01 [cytoplasm] + 2-oxoglutarate [mitochondrion] + erythro-4-hydroxy-L-glutamic acid [mitochondrion] -> 4-hydroxy-2-oxoglutarate [mitochondrion] + L-glutamate [mitochondrion] | several | 2.6.1.1 | RHTO_01027 | -
L-alanine transaminase (reversible) | 0.118775 prot_M7WP35 [cytoplasm] + L-glutamate [mitochondrion] + pyruvate [mitochondrion] -> 2-oxoglutarate [mitochondrion] + L-alanine [mitochondrion] | several | 2.6.1.2 | RHTO_04103 | -
N-acteylglutamate synthase | 65.7348 prot_M7WFJ0 [cytoplasm] + acetyl-CoA [mitochondrion] + L-glutamate [mitochondrion] -> CoA [mitochondrion] + H+ [mitochondrion] + N-acetyl-L-glutamate [mitochondrion] | several | 2.3.1.1, 2.3.1.35 | RHTO_05134 | -
ornithine transacetylase | 65.7348 prot_M7WFJ0 [cytoplasm] + L-glutamate [mitochondrion] + N(2)-acetyl-L-ornithine [mitochondrion] -> N-acetyl-L-glutamate [mitochondrion] + ornithine [mitochondrion] | several | 2.3.1.1, 2.3.1.35 | RHTO_05134 | -
allophanate hydrolase | 0.176168 prot_M7XNE0 + 3 H+ + H2O + urea-1-carboxylic acid -> 2 ammonium + 2 CO2 | cytoplasm | 3.5.1.54, 6.3.4.6 | RHTO_01350 | -
allophanate hydrolase | 0.107415 prot_M7WMD7 + 3 H+ + H2O + urea-1-carboxylic acid -> 2 ammonium + 2 CO2 | cytoplasm | 3.5.1.54, 6.3.4.6 | RHTO_01732 | -
arginase | 0.00843051 prot_M7XGF4 + H2O + L-arginine -> ornithine + urea | cytoplasm | 3.5.3.1 | RHTO_05160 | -
ornithine carbamoyltransferase | 0.00340425 prot_M7WUR1 + carbamoyl phosphate + ornithine -> H+ + L-citrulline + phosphate | cytoplasm | 2.1.3.3 | RHTO_06326 | -
argininosuccinate synthase | 0.78957 prot_M7WMY0 + ATP + L-aspartate + L-citrulline -> (N(omega)-L-arginino)succinic acid + AMP + diphosphate + H+ | cytoplasm | 6.3.4.5 | RHTO_05147 | -
argininosuccinate lyase | 0.00493809 prot_M7X7Q5 + (N(omega)-L-arginino)succinic acid -> fumarate + L-arginine | cytoplasm | 4.3.2.1 | RHTO_00558 | -
argininosuccinate lyase (reversible) | 0.00493809 prot_M7X7Q5 + fumarate + L-arginine -> (N(omega)-L-arginino)succinic acid | cytoplasm | 4.3.2.1 | RHTO_00558 | -
argininosuccinate synthase (reversible) | 0.78957 prot_M7WMY0 + (N(omega)-L-arginino)succinic acid + AMP + diphosphate + H+ -> ATP + L-aspartate + L-citrulline | cytoplasm | 6.3.4.5 | RHTO_05147 | -
aspartate transaminase | 0.0257474 prot_M7WZC3 + 2-oxoglutarate + L-aspartate -> L-glutamate + oxaloacetate | cytoplasm | 2.6.1.1 | RHTO_00425 | -
aspartate transaminase (reversible) | 0.0203673 prot_M7WZC3 + L-glutamate + oxaloacetate -> 2-oxoglutarate + L-aspartate | cytoplasm | 2.6.1.1 | RHTO_00425 | -
glutamate dehydrogenase (NADP) | 0.000483595 prot_M7X2B5 + 2-oxoglutarate + ammonium + H+ + NADPH -> H2O + L-glutamate + NADP(+) | cytoplasm | 1.4.1.4 | RHTO_04650 | -
glutamate dehydrogenase (NAD) | 1.34858 prot_M7XRK5 + H2O + L-glutamate + NAD -> 2-oxoglutarate + ammonium + H+ + NADH | cytoplasm | 1.4.1.2 | RHTO_07718 | -
L-erythro-4-hydroxyglutamate:2-oxoglutarate aminotransferase | 0.0423792 prot_M7WZC3 + 2-oxoglutarate + erythro-4-hydroxy-L-glutamic acid -> 4-hydroxy-2-oxoglutarate + L-glutamate | cytoplasm | 2.6.1.1 | RHTO_00425 | -
glutamine synthetase | 0.209382 prot_M7XEY4 + ammonium + ATP + L-glutamate -> ADP + H+ + L-glutamine + phosphate | cytoplasm | 6.3.1.2 | RHTO_00673 | -
urea carboxylase | 0.176168 prot_M7XNE0 + ATP + bicarbonate + urea -> ADP + H+ + phosphate + urea-1-carboxylic acid | cytoplasm | 3.5.1.54, 6.3.4.6 | RHTO_01350 | -
urea carboxylase | 0.107415 prot_M7WMD7 + ATP + bicarbonate + urea -> ADP + H+ + phosphate + urea-1-carboxylic acid | cytoplasm | 3.5.1.54, 6.3.4.6 | RHTO_01732 | -
aspartate transaminase | 0.0257474 prot_M7WZC3 [cytoplasm] + 2-oxoglutarate [peroxisome] + L-aspartate [peroxisome] -> L-glutamate [peroxisome] + oxaloacetate [peroxisome] | several | 2.6.1.1 | RHTO_00425 | -
aspartate transaminase (reversible) | 0.0203673 prot_M7WZC3 [cytoplasm] + L-glutamate [peroxisome] + oxaloacetate [peroxisome] -> 2-oxoglutarate [peroxisome] + L-aspartate [peroxisome] | several | 2.6.1.1 | RHTO_00425 | -
L-erythro-4-hydroxyglutamate:2-oxoglutarate aminotransferase | 0.0423792 prot_M7WZC3 [cytoplasm] + 2-oxoglutarate [peroxisome] + erythro-4-hydroxy-L-glutamic acid [peroxisome] -> 4-hydroxy-2-oxoglutarate [peroxisome] + L-glutamate [peroxisome] | several | 2.6.1.1 | RHTO_00425 | -
tyrosine transaminase | 0.0203673 prot_M7WZC3 [cytoplasm] + 3-(4-hydroxyphenyl)pyruvate [peroxisome] + L-glutamate [peroxisome] -> 2-oxoglutarate [peroxisome] + L-tyrosine [peroxisome] | several | 2.6.1.1 | RHTO_00425 | -

Genes: RHTO_01392, RHTO_07003, RHTO_01350, RHTO_01732, RHTO_05160, RHTO_00558, RHTO_05147, RHTO_00425, RHTO_01027, RHTO_07718, RHTO_04650, RHTO_00673, RHTO_04103, RHTO_05134, RHTO_06326

Subsystem: Arginine biosynthesis